Cardiolipin Biosynthesis CL(i-13:0/i-15:0/a-17:0/18:2(9Z,11Z)) (SMP0057916, PW058841)

Organism: Homo sapiens
Category: Disease

Summary:
Cardiolipin (CL) is an important component of the inner mitochondrial membrane where it constitutes about 20% of the total lipid composition. It is essential for the optimal function of numerous enzymes that are involved in mitochondrial energy metabolism. (Wikipedia) Cardiolipin biosynthesis occurs mainly in the mitochondria, but there also exists an alternative synthesis route for CDP-diacylglycerol that takes place in the endoplasmic reticulum. This second route may supplement this pathway. All membrane-localized enzymes are coloured dark green in the image. First, dihydroxyacetone phosphate (or glycerone phosphate) from glycolysis is used by the cytosolic enzyme glycerol-3-phosphate dehydrogenase [NAD(+)] to synthesize sn-glycerol 3-phosphate. Second, the mitochondrial outer membrane enzyme glycerol-3-phosphate acyltransferase esterifies an acyl-group to the sn-1 position of sn-glycerol 3-phosphate to form 1-acyl-sn-glycerol 3-phosphate (lysophosphatidic acid or LPA). Third, the enzyme 1-acyl-sn-glycerol-3-phosphate acyltransferase converts LPA into phosphatidic acid (PA or 1,2-diacyl-sn-glycerol 3-phosphate) by esterifying an acyl-group to the sn-2 position of the glycerol backbone. PA is then transferred to the inner mitochondrial membrane to continue cardiolipin synthesis. Fourth, magnesium-dependent phosphatidate cytidylyltransferase catalyzes the conversion of PA into CDP-diacylglycerol. Fifth, CDP-diacylglycerol--glycerol-3-phosphate 3-phosphatidyltransferase synthesizes phosphatidylglycerophosphate (PGP). Sixth, phosphatidylglycerophosphatase and protein-tyrosine phosphatase dephosphorylates PGP to form phosphatidylglycerol (PG). Last, cardiolipin synthase catalyzes the synthesis of cardiolipin by transferring a phosphatidyl group from a second CDP-diacylglycerol to PG. It requires a divalent metal cation cofactor. Newly synthesized cardiolipins undergo remodeling, a process carried out by the enzyme tafazzin. A mutated tafazzin gene disrupts this post-synthetic remodeling and causes Barth syndrome (BTHS), an X-linked human disease (PMID: 16973164). BTHS patients seem to lack acyl specificity and consequently, many potential cardiolipin species can exist (PMID: 16226238).

Proteins:
Phosphatidate cytidylyltransferase 2 (CDS2, O95674); Cardiolipin synthase (CRLS1, Q9UJA2); CDP-diacylglycerol--glycerol-3-phosphate 3-phosphatidyltransferase, mitochondrial (PGS1, Q32NB8); Glycerol-3-phosphate acyltransferase 1, mitochondrial (GPAM, Q9HCL2); Glycerol-3-phosphate dehydrogenase [NAD(+)], cytoplasmic (GPD1, P21695); Phosphatidylglycerophosphatase and protein-tyrosine phosphatase 1 (PTPMT1, Q8WUK0); 1-acyl-sn-glycerol-3-phosphate acyltransferase epsilon (AGPAT5, Q9NUQ2)

Metabolites:
CDP-DG(a-17:0/18:2(9Z,11Z)); CDP-DG(i-13:0/i-15:0); CL(i-13:0/i-15:0/a-17:0/18:2(9Z,11Z)); Coenzyme A; Cytidine monophosphate; Cytidine triphosphate; Dihydroxyacetone phosphate; Glycerol 3-phosphate; Hydrogen Ion; Isopentadecanoyl-CoA; Isotridecanoyl-CoA; LPA(i-13:0/0:0); NAD; NADH; PA(i-13:0/i-15:0); PG(i-13:0/i-15:0); PGP(i-13:0/i-15:0); Phosphate; Pyrophosphate; Water

Steps:
1. NADH + Dihydroxyacetone phosphate + Hydrogen Ion => NAD + Glycerol 3-phosphate; enzyme: Glycerol-3-phosphate dehydrogenase [NAD(+)], cytoplasmic (GPD1)
2. Isotridecanoyl-CoA + Glycerol 3-phosphate => Coenzyme A + LPA(i-13:0/0:0); enzyme: Glycerol-3-phosphate acyltransferase 1, mitochondrial (GPAM)
3. LPA(i-13:0/0:0) + Isopentadecanoyl-CoA => Coenzyme A + PA(i-13:0/i-15:0); enzyme: 1-acyl-sn-glycerol-3-phosphate acyltransferase epsilon (AGPAT5)
4. PA(i-13:0/i-15:0) + Cytidine triphosphate => CDP-DG(i-13:0/i-15:0) + Pyrophosphate; enzyme: Phosphatidate cytidylyltransferase 2 (CDS2); EC 2.7.7.41
5. CDP-DG(i-13:0/i-15:0) + Glycerol 3-phosphate => Cytidine monophosphate + PGP(i-13:0/i-15:0); enzyme: CDP-diacylglycerol--glycerol-3-phosphate 3-phosphatidyltransferase, mitochondrial (PGS1); EC 2.7.8.5
6. Water + PGP(i-13:0/i-15:0) => PG(i-13:0/i-15:0) + Phosphate; enzyme: Phosphatidylglycerophosphatase and protein-tyrosine phosphatase 1 (PTPMT1)
7. PG(i-13:0/i-15:0) + CDP-DG(a-17:0/18:2(9Z,11Z)) => Cytidine monophosphate + CL(i-13:0/i-15:0/a-17:0/18:2(9Z,11Z)); enzyme: Cardiolipin synthase (CRLS1)

Linked pathways:
Glycolysis via Dihydroxyacetone phosphate

References:
PMID 16678169, PMID 21173190, PMID 22409430, PMID 18238778, PMID 16460752, PMID 24549054, PMID 7772607, PMID 14702039, PMID 17974005